. (ModelSEED/MicrobiomeNotebooks): Pyrimidine metabolism
Organism: Segatella buccae D17
52 reactions and 28 genes.
The model file names no subsystems; reactions are grouped by the subsystem or pathway that their identifiers have in BiGG, VMH, KEGG or MetaCyc, so a group may be only a fragment of its pathway.

1. ATP:CMP phosphotransferase, EC 2.7.4.14, 2.7.4.25
   ATP + CMP + H+ <=> ADP + CDP  (cytosol)
   Genes: HGDLEC_10565

2. ATP:dCMP phosphotransferase, EC 2.7.4.14, 2.7.4.25
   ATP + H+ + dCMP <=> ADP + dCDP  (cytosol)
   Genes: HGDLEC_10565

3. dCTP:cytidine 5'-phosphotransferase, EC 2.7.1.48
   dCTP + Cytidine <=> CMP + H+ + dCDP  (cytosol)
   Genes: HGDLEC_04605 or HGDLEC_07195

4. dCTP:uridine 5'-phosphotransferase, EC 2.7.1.48
   Uridine + dCTP <=> H+ + UMP + dCDP  (cytosol)
   Genes: HGDLEC_04605 or HGDLEC_07195

5. dATP:uridine 5'-phosphotransferase, EC 2.7.1.48
   dATP + Uridine <=> H+ + UMP + dADP  (cytosol)
   Genes: HGDLEC_04605 or HGDLEC_07195

6. Uridine 5'-monophosphate phosphohydrolase, EC 3.1.3.5
   H2O + UMP => Phosphate + Uridine  (cytosol)
   Genes: HGDLEC_00205 or HGDLEC_02765 or HGDLEC_09970 or HGDLEC_09975 or HGDLEC_04690

7. dTTP:uridine 5'-phosphotransferase, EC 2.7.1.48
   Uridine + TTP => H+ + UMP + dTDP  (cytosol)
   Genes: HGDLEC_04605 or HGDLEC_07195

8. dGTP:uridine 5'-phosphotransferase, EC 2.7.1.48
   dGTP + Uridine <=> H+ + UMP + dGDP  (cytosol)
   Genes: HGDLEC_04605 or HGDLEC_07195

9. ATP:UMP phosphotransferase, EC 2.7.4.14, 2.7.4.22, 2.7.4.4
   ATP + H+ + UMP <=> ADP + UDP  (cytosol)
   Genes: HGDLEC_11255

10. dUTP:uridine 5'-phosphotransferase, EC 2.7.1.48
   Uridine + dUTP <=> H+ + UMP + dUDP  (cytosol)
   Genes: HGDLEC_04605 or HGDLEC_07195

11. ITP:uridine 5'-phosphotransferase, EC 2.7.1.48
   ITP + Uridine <=> H+ + IDP + UMP  (cytosol)
   Genes: HGDLEC_04605

12. ITP:cytidine 5'-phosphotransferase, EC 2.7.1.48
   ITP + Cytidine <=> CMP + H+ + IDP  (cytosol)
   Genes: HGDLEC_04605

13. dUTP:cytidine 5'-phosphotransferase, EC 2.7.1.48
   dUTP + Cytidine <=> CMP + H+ + dUDP  (cytosol)
   Genes: HGDLEC_04605 or HGDLEC_07195

14. dGTP:cytidine 5'-phosphotransferase, EC 2.7.1.48
   dGTP + Cytidine <=> CMP + H+ + dGDP  (cytosol)
   Genes: HGDLEC_04605 or HGDLEC_07195

15. ATP:dTDP phosphotransferase, EC 2.7.4.6
   ATP + dTDP => ADP + TTP  (cytosol)

16. dTTP:cytidine 5'-phosphotransferase, EC 2.7.1.48
   TTP + Cytidine => CMP + H+ + dTDP  (cytosol)
   Genes: HGDLEC_04605 or HGDLEC_07195

17. UTP:uridine 5'-phosphotransferase, EC 2.7.1.48
   UTP + Uridine => UDP + H+ + UMP  (cytosol)
   Genes: HGDLEC_04605 or HGDLEC_07195

18. GTP:uridine 5'-phosphotransferase, EC 2.7.1.48
   GTP + Uridine => GDP + H+ + UMP  (cytosol)
   Genes: HGDLEC_04605

19. ATP:uridine 5'-phosphotransferase, EC 2.7.1.48
   ATP + Uridine => ADP + H+ + UMP  (cytosol)
   Genes: HGDLEC_04605

20. dATP:cytidine 5'-phosphotransferase, EC 2.7.1.48
   dATP + Cytidine <=> CMP + H+ + dADP  (cytosol)
   Genes: HGDLEC_04605 or HGDLEC_07195

21. 2'-Deoxycytidine 5'-monophosphate phosphohydrolase, EC 3.1.3.-, 3.1.3.5
   H2O + dCMP => Phosphate + Deoxycytidine  (cytosol)
   Genes: HGDLEC_00205 or HGDLEC_02765 or HGDLEC_09970 or HGDLEC_09975 or HGDLEC_04690

22. Deoxycytidine aminohydrolase, EC 3.5.4.14, 3.5.4.5
   H2O + H+ + Deoxycytidine => NH3 + Deoxyuridine  (cytosol)
   Genes: HGDLEC_02740

23. ATP:deoxyuridine 5'-phosphotransferase, EC 2.7.1.21
   ATP + Deoxyuridine => ADP + H+ + dUMP  (cytosol)
   Genes: HGDLEC_11305

24. 2'-Deoxyuridine 5'-monophosphate phosphohydrolase, EC 3.1.3.5
   H2O + dUMP => Phosphate + Deoxyuridine  (cytosol)
   Genes: HGDLEC_00205 or HGDLEC_02765 or HGDLEC_09970 or HGDLEC_09975 or HGDLEC_04690

25. deoxyuridine:orthophosphate 2-deoxy-D-ribosyltransferase, EC 2.4.2.1, 2.4.2.23, 2.4.2.3
   Phosphate + Deoxyuridine <=> Uracil + deoxyribose-1-phosphate  (cytosol)
   Genes: HGDLEC_02335 or HGDLEC_03660

26. UMP:diphosphate phospho-alpha-D-ribosyltransferase, EC 2.4.2.9
   Uracil + PRPP => PPi + H+ + UMP  (cytosol)
   Genes: HGDLEC_07215

27. 5,10-methylenetetrahydrofolate,NADPH:dUMP C-methyltransferase, EC 2.1.1.148
   5-10-Methylenetetrahydrofolate + dUMP + FADH2 => FAD + H+ + Tetrahydrofolate + dTMP  (cytosol)

28. Thymidylate 5'-phosphohydrolase, EC 3.1.3.35, 3.1.3.5
   H2O + dTMP => Phosphate + Thymidine  (cytosol)
   Genes: HGDLEC_00205 or HGDLEC_02765 or HGDLEC_09970 or HGDLEC_09975 or HGDLEC_04690

29. ATP:thymidine 5'-phosphotransferase, EC 2.7.1.21
   ATP + Thymidine => ADP + H+ + dTMP  (cytosol)
   Genes: HGDLEC_11305

30. ATP:dTMP phosphotransferase, EC 2.7.4.12, 2.7.4.13, 2.7.4.9
   ATP + H+ + dTMP => ADP + dTDP  (cytosol)

31. dCMP aminohydrolase, EC 3.5.4.12
   H2O + H+ + dCMP => NH3 + dUMP  (cytosol)
   Genes: HGDLEC_03835

32. (S)-Dihydroorotate amidohydrolase, EC 3.5.2.3
   H2O + S-Dihydroorotate <=> H+ + N-Carbamoyl-L-aspartate  (cytosol)
   Genes: HGDLEC_04350

33. 2',3'-Cyclic CMP 3'-nucleotidohydrolase, EC 3.1.4.16
   H2O + 2',3'-Cyclic CMP => H+ + 3'-CMP  (cytosol)
   Genes: HGDLEC_02765

34. Cytidine-5'-monophosphate phosphohydrolase, EC 3.1.3.5, 3.1.3.91
   H2O + CMP => Phosphate + Cytidine  (cytosol)
   Genes: HGDLEC_00205 or HGDLEC_02765 or HGDLEC_09970 or HGDLEC_09975 or HGDLEC_04690

35. GTP:cytidine 5'-phosphotransferase, EC 2.7.1.-, 2.7.1.48
   GTP + Cytidine => GDP + CMP + H+  (cytosol)
   Genes: HGDLEC_04605

36. ATP:cytidine 5'-phosphotransferase, EC 2.7.1.-, 2.7.1.213, 2.7.1.48
   ATP + Cytidine => ADP + CMP + H+  (cytosol)
   Genes: HGDLEC_04605

37. UTP:cytidine 5'-phosphotransferase, EC 2.7.1.48
   UTP + Cytidine => UDP + CMP + H+  (cytosol)
   Genes: HGDLEC_04605

38. Cytidine aminohydrolase, EC 3.5.4.5
   H2O + H+ + Cytidine => NH3 + Uridine  (cytosol)
   Genes: HGDLEC_02740

39. 2',3'-Cyclic UMP 3'-nucleotidohydrolase, EC 3.1.4.16
   H2O + 2',3'-Cyclic UMP => H+ + 3'-UMP  (cytosol)
   Genes: HGDLEC_02765

40. hydrogen-carbonate:L-glutamine amido-ligase (ADP-forming, carbamate-phosphorylating), EC 6.3.5.5
   H2O + 2 ATP + L-Glutamine + H2CO3 => 2 ADP + Phosphate + L-Glutamate + 2 H+ + Carbamoylphosphate  (cytosol)
   Genes: HGDLEC_03060 and HGDLEC_03055

41. Carbamoyl-phosphate:L-aspartate carbamoyltransferase, EC 2.1.3.2
   L-Aspartate + Carbamoylphosphate => Phosphate + H+ + N-Carbamoyl-L-aspartate  (cytosol)
   Genes: HGDLEC_00035 or HGDLEC_00030

42. (S)-dihydroorotate:NAD+ oxidoreductase, EC 1.3.1.14, 1.3.3.2
   NAD + S-Dihydroorotate <=> NADH + H+ + Orotate  (cytosol)
   Genes: HGDLEC_04225 or HGDLEC_04220

43. Orotidine-5'-phosphate:diphosphate phospho-alpha-D-ribosyl-transferase, EC 2.4.2.10
   PRPP + Orotate => PPi + H+ + Orotidylic acid  (cytosol)
   Genes: HGDLEC_06945

44. orotidine-5'-phosphate carboxy-lyase (UMP-forming), EC 4.1.1.23
   H+ + Orotidylic acid => CO2 + UMP  (cytosol)
   Genes: HGDLEC_01995

45. ATP:UDP phosphotransferase, EC 2.7.4.6
   ATP + UDP => ADP + UTP  (cytosol)

46. Uridine triphosphate pyrophosphohydrolase, EC 3.6.1.19, 3.6.1.8
   H2O + UTP => PPi + 2 H+ + UMP  (cytosol)
   Genes: HGDLEC_02980

47. 2'-Deoxyuridine 5'-triphosphate:oxydized-thioredoxin 2'-oxidoreductase, EC 1.17.4.2
   UTP + trdrd => H2O + dUTP + trdox  (cytosol)
   Genes: HGDLEC_06220

48. dUTP nucleotidohydrolase, EC 3.6.1.19, 3.6.1.23
   H2O + dUTP => PPi + 2 H+ + dUMP  (cytosol)
   Genes: HGDLEC_06480

49. NADPH:oxidized-thioredoxin oxidoreductase, EC 1.6.4.5, 1.8.1.9
   NADPH + H+ + trdox <=> NADP + trdrd  (cytosol)
   Genes: HGDLEC_04395

50. 2'-Deoxyuridine 5'-triphosphate:oxydized-thioredoxin 2'-oxidoreductase, EC 1.17.4.2
   CTP + trdrd => H2O + dCTP + trdox  (cytosol)
   Genes: HGDLEC_06220

51. UTP:ammonia ligase(ADP-forming), EC 6.3.4.2
   ATP + NH3 + UTP => ADP + Phosphate + CTP + 2 H+  (cytosol)

52. CTP diphosphohydrolase (diphosphate-forming), EC 3.6.1.-, 3.6.1.65, 3.6.1.8
   H2O + CTP => PPi + CMP + 2 H+  (cytosol)
   Genes: HGDLEC_02980

Genes: HGDLEC_10565, HGDLEC_04605, HGDLEC_07195, HGDLEC_00205, HGDLEC_02765, HGDLEC_09970, HGDLEC_09975, HGDLEC_04690, HGDLEC_06220, HGDLEC_01995, HGDLEC_03835, HGDLEC_06945, HGDLEC_04350, HGDLEC_02980, HGDLEC_11305, HGDLEC_07215, HGDLEC_00035, HGDLEC_00030, HGDLEC_03060, HGDLEC_03055, HGDLEC_04225, HGDLEC_04220, HGDLEC_02740, HGDLEC_11255, HGDLEC_02335, HGDLEC_03660, HGDLEC_06480, HGDLEC_04395